One subsystem of EMBL GEMs Paeniclostridium sordellii CBA7122, a genome-scale metabolic model of Paeniclostridium sordellii CBA7122: 40 reactions and 31 genes.
The model file names no subsystems; reactions are grouped by the subsystem or pathway that their identifiers have in BiGG, VMH, KEGG or MetaCyc, so a group may be only a fragment of its pathway.

1. Acetaldehyde reversible transport
   Acetaldehyde [extracellular space] <=> Acetaldehyde [cytosol]
   Genes: none (spontaneous)

2. L alanine reversible transport via proton symport
   L-Alanine [extracellular space] + H+ [extracellular space] <=> L-Alanine [cytosol] + H+ [cytosol]
   Genes: WP_055331975.1 or WP_057537153.1 or WP_057575737.1

3. Alanine-Sodium symporter
   L-Alanine [extracellular space] + Sodium [extracellular space] => L-Alanine [cytosol] + Sodium [cytosol]
   Genes: WP_057575737.1

4. L arganine reversible transport via proton symport
   L-Arginine [extracellular space] + H+ [extracellular space] => L-Arginine [cytosol] + H+ [cytosol]
   Genes: WP_021127491.1

5. Benzoate transport (diffusion)
   Benzoate [extracellular space] <=> Benzoate [cytosol]
   Genes: none (spontaneous)

6. Lysine/Cadaverine antiporter
   1,5-Diaminopentane [cytosol] + H+ [extracellular space] + L-Lysine [extracellular space] => H+ [cytosol] + L-Lysine [cytosol] + 1,5-Diaminopentane [extracellular space]

7. Choline transport via proton symport
   Choline [extracellular space] + H+ [extracellular space] <=> Choline [cytosol] + H+ [cytosol]

8. CO2 transporter via diffusion
   CO2 [extracellular space] <=> CO2 [cytosol]
   Genes: none (spontaneous)

9. Deoxyadenosine transport in via proton symport
   Deoxyadenosine [extracellular space] + H+ [extracellular space] => Deoxyadenosine [cytosol] + H+ [cytosol]
   Genes: ATCC9714_RS09155 [WP_054631016_1]

10. Deoxycytidine transport in via proton symport
   Deoxycytidine [extracellular space] + H+ [extracellular space] => Deoxycytidine [cytosol] + H+ [cytosol]
   Genes: ATCC9714_RS09155 [WP_054631016_1]

11. Deoxyribose transport via ABC system
   ATP [cytosol] + H2O [cytosol] + Deoxyribose [extracellular space] => ADP [cytosol] + H+ [cytosol] + Phosphate [cytosol] + Deoxyribose [cytosol]
   Genes: WP_021129624.1 and rbsB [WP_021129625_1] and WP_055331752.1 and WP_075809235.1

12. Deoxyuridine transport in via proton symport
   Deoxyuridine [extracellular space] + H+ [extracellular space] => Deoxyuridine [cytosol] + H+ [cytosol]
   Genes: ATCC9714_RS09155 [WP_054631016_1]

13. L-fucose transport via proton symport
   L-Fucose [extracellular space] + H+ [extracellular space] <=> L-Fucose [cytosol] + H+ [cytosol]
   Genes: WP_075809233.1

14. Fumarate transport via proton symport (3 H)
   Fumarate [extracellular space] + 3 H+ [extracellular space] => Fumarate [cytosol] + 3 H+ [cytosol]
   Genes: WP_057575747.1

15. Glyceraldehyde facilitated diffusion
   D-Glyceraldehyde [extracellular space] <=> D-Glyceraldehyde [cytosol]
   Genes: ATCC9714_RS04585 [WP_021123435_1] or WP_075809217.1

16. Glycerol transport via channel
   Glycerol [cytosol] <=> Glycerol [extracellular space]
   Genes: ATCC9714_RS04585 [WP_021123435_1] or WP_075809217.1

17. Glycine reversible transport via proton symport
   Glycine [extracellular space] + H+ [extracellular space] <=> Glycine [cytosol] + H+ [cytosol]
   Genes: WP_057537153.1

18. Guanine reversible transport via proton symport
   Guanine [extracellular space] + H+ [extracellular space] => Guanine [cytosol] + H+ [cytosol]
   Genes: WP_055332835.1

19. H2O transport via diffusion
   H2O [extracellular space] <=> H2O [cytosol]
   Genes: none (spontaneous)

20. H2St
   Hydrogen sulfide [extracellular space] <=> Hydrogen sulfide [cytosol]
   Genes: none (spontaneous)

21. Hypoxanthine reversible transport via proton symport
   H+ [extracellular space] + Hypoxanthine [extracellular space] => H+ [cytosol] + Hypoxanthine [cytosol]
   Genes: WP_055332835.1

22. L-idonate transport via proton symport, reversible, EC 3.6.3
   H+ [extracellular space] + L-Idonate [extracellular space] <=> H+ [cytosol] + L-Idonate [cytosol]
   Genes: WP_021127175.1

23. Potassium reversible transport  via proton symport
   H+ [extracellular space] + Potassium [extracellular space] => H+ [cytosol] + Potassium [cytosol]
   Genes: ATCC9714_RS14490 [WP_021122345_1] or (ATCC9714_RS14490 [WP_021122345_1] and WP_051154235.1)

24. Lactose transport via proton symport
   H+ [extracellular space] + Lactose [extracellular space] <=> H+ [cytosol] + Lactose [cytosol]

25. L lysine reversible transport via proton symport
   H+ [extracellular space] + L-Lysine [extracellular space] => H+ [cytosol] + L-Lysine [cytosol]
   Genes: WP_057560805.1

26. Nicotinic acid transport
   Nicotinate [extracellular space] => Nicotinate [cytosol]

27. Sodium proton antiporter  HNA is 11
   Sodium [cytosol] + H+ [extracellular space] => H+ [cytosol] + Sodium [extracellular space]
   Genes: WP_021129712.1 or WP_057537141.1 or WP_057558866.1 or WP_057576070.1 or WP_081013352.1

28. Sodium proton antiporter (H:NA is 1.5)
   2 Sodium [cytosol] + 3 H+ [extracellular space] => 3 H+ [cytosol] + 2 Sodium [extracellular space]
   Genes: WP_055331319.1

29. Ammonia reversible transport
   Ammonium [extracellular space] <=> Ammonium [cytosol]
   Genes: none (spontaneous)

30. O2 transport  diffusion
   O2 [extracellular space] <=> O2 [cytosol]
   Genes: none (spontaneous)

31. Pantothenate sodium symporter
   Sodium [extracellular space] + (R)-Pantothenate [extracellular space] <=> Sodium [cytosol] + (R)-Pantothenate [cytosol]
   Genes: WP_057537087.1

32. Na+/Proline-L symporter
   Sodium [extracellular space] + L-Proline [extracellular space] => Sodium [cytosol] + L-Proline [cytosol]
   Genes: WP_075809315.1

33. Putrescine/ornithine antiporter
   Ornithine [cytosol] + Putrescine [extracellular space] <=> Putrescine [cytosol] + Ornithine [extracellular space]
   Genes: ATCC9714_RS02480 [WP_021129038_1]

34. L-serine via sodium symport
   Sodium [extracellular space] + L-Serine [extracellular space] => Sodium [cytosol] + L-Serine [cytosol]
   Genes: WP_057536378.1

35. Spermidine transport out via proton antiport
   Spermidine [cytosol] + H+ [extracellular space] => H+ [cytosol] + Spermidine [extracellular space]
   Genes: WP_055333720.1

36. Thiamine transport in via proton symport
   H+ [extracellular space] + Thiamin [extracellular space] => H+ [cytosol] + Thiamin [cytosol]

37. L-threonine  via sodium symport
   Sodium [extracellular space] + L-Threonine [extracellular space] => Sodium [cytosol] + L-Threonine [cytosol]
   Genes: WP_057536378.1

38. Uracil transport via facilated diffusion
   Uracil [extracellular space] <=> Uracil [cytosol]
   Genes: WP_021129220.1

39. Urea transport via facilitate diffusion
   Urea [extracellular space] <=> Urea [cytosol]
   Genes: ATCC9714_RS04585 [WP_021123435_1] or WP_057576438.1 or WP_075809217.1

40. Uridine transport in via proton symport
   H+ [extracellular space] + Uridine [extracellular space] => H+ [cytosol] + Uridine [cytosol]
   Genes: ATCC9714_RS09155 [WP_054631016_1]

Genes: WP_055331975.1, WP_057537153.1, WP_057575737.1, WP_021127491.1, ATCC9714_RS09155, WP_021129624.1, rbsB, WP_055331752.1, WP_075809235.1, WP_075809233.1, WP_057575747.1, ATCC9714_RS04585, WP_075809217.1, WP_055332835.1, WP_021127175.1, ATCC9714_RS14490, WP_051154235.1, WP_057560805.1, WP_021129712.1, WP_057537141.1, WP_057558866.1, WP_057576070.1, WP_081013352.1, WP_055331319.1, WP_057537087.1, WP_075809315.1, ATCC9714_RS02480, WP_057536378.1, WP_055333720.1, WP_021129220.1, WP_057576438.1

Subsystem: Transport, extracellular